# Glyoxylate and dicarboxylate metabolism - Aggregatibacter actinomycetemcomitans D7S-1
KEGG pathway aan00630
Organism: Aggregatibacter actinomycetemcomitans D7S-1 (Prokaryotes > Bacteria > other Gammaproteobacteria > Aggregatibacter)
Genes are placed on KEGG's reference pathway by orthology. The organism may not use every step.
Class: Metabolism > Carbohydrate metabolism

## Reactions
* Acetyl-CoA => Acetoacetyl-CoA. 2 Acetyl-CoA <=> CoA + Acetoacetyl-CoA (R00238, EC 2.3.1.9). Catalysed by acetyl-CoA C-acetyltransferase: D7S_01808.
* 2-Phosphoglycolate => Glycolate. 2-Phosphoglycolate + H2O <=> Glycolate + Orthophosphate (R01334, EC 3.1.3.18). Catalysed by phosphoglycolate phosphatase: D7S_01574.
* Hydrogen peroxide => Oxygen. 2 Hydrogen peroxide <=> Oxygen + 2 H2O (R00009, EC 1.11.1.6). Catalysed by catalase: D7S_00739.
* Glycine => L-Serine. 5,10-Methylenetetrahydrofolate + Glycine + H2O <=> Tetrahydrofolate + L-Serine (R00945, EC 2.1.2.1). Catalysed by glycine hydroxymethyltransferase: glyA (D7S_00607).
* Hydroxypyruvate => D-Glycerate. D-Glycerate + NAD+ <=> Hydroxypyruvate + NADH + H+ (R01388, EC 1.1.1.29). Catalysed by glycerate dehydrogenase: D7S_02330.
* Glycine => Ammonia. Glycine + Tetrahydrofolate + NAD+ <=> 5,10-Methylenetetrahydrofolate + Ammonia + CO2 + NADH + H+ (R01221, EC 1.4.1.27). Catalysed by dihydrolipoyl dehydrogenase: D7S_00311.
* (S)-Malate <=> Oxaloacetate. (S)-Malate + NAD+ <=> Oxaloacetate + NADH + H+ (R00342, EC 1.1.1.37). Catalysed by malate dehydrogenase: D7S_00227.
* Formate <=> CO2. Formate + NAD+ <=> H+ + CO2 + NADH (R00519, EC 1.17.1.9). Catalysed by formate dehydrogenase major subunit: D7S_02182, D7S_02183; formate dehydrogenase iron-sulfur subunit: D7S_02181; formate dehydrogenase subunit gamma: D7S_02180.
* Glycolate <=> Glyoxylate. Glycolate + NAD+ <=> Glyoxylate + NADH + H+ (R00717, EC 1.1.1.29). Catalysed by glycerate dehydrogenase: D7S_02330.
* L-Glutamate => L-Glutamine. ATP + L-Glutamate + Ammonia <=> ADP + Orthophosphate + L-Glutamine (R00253, EC 6.3.1.2). Catalysed by glutamine synthetase: glnA (D7S_02015).
* D-Glycerate => 2-Phospho-D-glycerate. D-Glycerate + ATP <=> 2-Phospho-D-glycerate + ADP (R08572, EC 2.7.1.165). Catalysed by glycerate 2-kinase: D7S_01734.
* 4-Hydroxy-2-oxoglutarate <=> Pyruvate + Glyoxylate (R00470, EC 4.1.3.42). Catalysed by 2-dehydro-3-deoxyphosphogluconate aldolase / (4S)-4-hydroxy-2-oxoglutarate aldolase: D7S_01864.
* N-Formylderivatives => Formate. 10-Formyltetrahydrofolate + H2O <=> Formate + Tetrahydrofolate (R00944, EC 3.5.1.10). Catalysed by formyltetrahydrofolate deformylase: D7S_00143.
* N-Formylderivatives => Formate. L-Formylkynurenine + H2O <=> Formate + L-Kynurenine (R01959, EC 3.5.1.9). Catalysed by arylformamidase: D7S_01608.
